A KEGG organism pathway
Organism: Pseudomonas putida HB3267 (Prokaryotes > Bacteria > other Gammaproteobacteria > Pseudomonas)
Derived from the reference map by orthology, which does not show that the pathway is active here.

[Reaction sequence 1]
(1) L-Glutamate => L-Glutamyl-tRNA(Glu). tRNA(Glu) + L-Glutamate + ATP <=> L-Glutamyl-tRNA(Glu) + Diphosphate + AMP (R05578, EC 6.1.1.17). Catalysed by glutamyl-tRNA synthetase: gltX (B479_07570).
(2) L-Glutamyl-tRNA(Glu) => (S)-4-Amino-5-oxopentanoate. L-Glutamyl-tRNA(Glu) + NADPH + H+ <=> (S)-4-Amino-5-oxopentanoate + tRNA(Glu) + NADP+ (R04109, EC 1.2.1.70). Catalysed by glutamyl-tRNA reductase: hemA (B479_04155).
(3) (S)-4-Amino-5-oxopentanoate => 5-Aminolevulinate. 5-Aminolevulinate <=> (S)-4-Amino-5-oxopentanoate (R02272, EC 5.4.3.8). Catalysed by glutamate-1-semialdehyde 2,1-aminomutase: B479_23370.
(4) 5-Aminolevulinate => Porphobilinogen. 2 5-Aminolevulinate <=> Porphobilinogen + 2 H2O (R00036, EC 4.2.1.24). Catalysed by porphobilinogen synthase: B479_14910.
(5) Porphobilinogen => Hydroxymethylbilane. 4 Porphobilinogen + H2O <=> Hydroxymethylbilane + 4 Ammonia (R00084, EC 2.5.1.61). Catalysed by hydroxymethylbilane synthase: hemC (B479_01310).
(6) Hydroxymethylbilane => Uroporphyrinogen III. Hydroxymethylbilane <=> Uroporphyrinogen III + H2O (R03165, EC 4.2.1.75). Catalysed by uroporphyrinogen-III synthase: B479_01315.
(7) Uroporphyrinogen III => Coproporphyrinogen III. Uroporphyrinogen III <=> Coproporphyrinogen III + 4 CO2 (R03197, EC 4.1.1.37). Catalysed by uroporphyrinogen decarboxylase: hemE (B479_24840).
(8) Coproporphyrinogen III => Protoporphyrinogen IX. Coproporphyrinogen III + Oxygen <=> Protoporphyrinogen IX + 2 CO2 + 2 H2O (R03220, EC 1.3.3.3). Catalysed by coproporphyrinogen III oxidase: B479_00695. Alternatively: Coproporphyrinogen III + 2 S-Adenosyl-L-methionine <=> Protoporphyrinogen IX + 2 CO2 + 2 L-Methionine + 2 5'-Deoxyadenosine (R06895, EC 1.3.98.3). Catalysed by oxygen-independent coproporphyrinogen III oxidase: B479_18175.
(9) Protoporphyrinogen IX => Protoporphyrin. Protoporphyrinogen IX + 3 Acceptor <=> Protoporphyrin + 3 Reduced acceptor (R12605, EC 1.3.99.-). Catalysed by protoporphyrinogen IX oxidase: B479_02635.
(10) Protoporphyrin => Heme. Protoporphyrin + Fe2+ <=> Heme + 2 H+ (R00310, EC 4.98.1.1). Catalysed by protoporphyrin/coproporphyrin ferrochelatase: hemH (B479_04215).

[Reaction sequence 2]
(1) Cob(II)yrinate a,c diamide => Adenosyl cobyrinate a,c diamide. 2 ATP + 2 Cob(II)yrinate a,c diamide + [Reduced NADPH---hemoprotein reductase] <=> 2 Triphosphate + 2 Adenosyl cobyrinate a,c diamide + [Oxidized NADPH---hemoprotein reductase] (R12184, EC 2.5.1.17). Catalysed by cob(I)alamin adenosyltransferase: B479_21850; cob(I)alamin adenosyltransferase: B479_06395.
(2) Adenosyl cobyrinate a,c diamide => Adenosyl cobyrinate hexaamide. Adenosyl cobyrinate a,c diamide + 4 L-Glutamine + 4 ATP + 4 H2O <=> Adenosyl cobyrinate hexaamide + 4 L-Glutamate + 4 Orthophosphate + 4 ADP (R05225, EC 6.3.5.10). Catalysed by adenosylcobyric acid synthase: B479_06420.
(3) Adenosyl cobyrinate hexaamide => Adenosyl cobinamide. ATP + Adenosyl cobyrinate hexaamide + (R)-1-Aminopropan-2-ol <=> ADP + Orthophosphate + Adenosyl cobinamide (R07302, EC 6.3.1.10). Catalysed by cobalamin biosynthesis protein CobC: B479_06415; adenosylcobinamide-phosphate synthase: B479_06410.
(4) Adenosyl cobinamide => Adenosyl cobinamide phosphate. Adenosyl cobinamide + ATP <=> Adenosyl cobinamide phosphate + ADP (R05221, EC 2.7.1.156). Catalysed by adenosylcobinamide kinase / adenosylcobinamide-phosphate guanylyltransferase: cobU (B479_06425). Alternatively: Adenosyl cobinamide + GTP <=> Adenosyl cobinamide phosphate + GDP (R06558, EC 2.7.1.156). Catalysed by adenosylcobinamide kinase / adenosylcobinamide-phosphate guanylyltransferase: cobU.
  Alternative to steps 3-4: Adenosyl cobyrinate hexaamide => Adenosyl cobinamide phosphate. Adenosyl cobyrinate hexaamide + D-1-Aminopropan-2-ol O-phosphate + ATP <=> Adenosyl cobinamide phosphate + ADP + Orthophosphate (R06529, EC 6.3.1.10). Catalysed by cobalamin biosynthesis protein CobC: B479_06415; adenosylcobinamide-phosphate synthase: B479_06410.
(5) Adenosyl cobinamide phosphate => Adenosine-GDP-cobinamide. Adenosyl cobinamide phosphate + GTP <=> Adenosine-GDP-cobinamide + Diphosphate (R05222, EC 2.7.7.62). Catalysed by adenosylcobinamide kinase / adenosylcobinamide-phosphate guanylyltransferase: cobU.
(6) New starting compound: Dimethylbenzimidazole => N1-(5-Phospho-alpha-D-ribosyl)-5,6-dimethylbenzimidazole. Nicotinate D-ribonucleotide + Dimethylbenzimidazole <=> Nicotinate + N1-(5-Phospho-alpha-D-ribosyl)-5,6-dimethylbenzimidazole + H+ (R04148, EC 2.4.2.21). Catalysed by nicotinate-nucleotide--dimethylbenzimidazole phosphoribosyltransferase: cobT (B479_06430).
(7) N1-(5-Phospho-alpha-D-ribosyl)-5,6-dimethylbenzimidazole => alpha-Ribazole. N1-(5-Phospho-alpha-D-ribosyl)-5,6-dimethylbenzimidazole + H2O <=> alpha-Ribazole + Orthophosphate (R04594, EC 3.1.3.73). Catalysed by alpha-ribazole phosphatase: B479_06435.
(8) Adenosine-GDP-cobinamide + alpha-Ribazole => Cobamide coenzyme. Cobamide coenzyme + GMP <=> Adenosine-GDP-cobinamide + alpha-Ribazole (R05223, EC 2.7.8.26). Catalysed by adenosylcobinamide-GDP ribazoletransferase: cobS (B479_06440).

[Reaction sequence 3]
(1) L-Glutamyl-tRNA(Glu) => (S)-4-Amino-5-oxopentanoate. Reaction R04109 (hemA), as in step 2 of reaction sequence 1.
(2) (S)-4-Amino-5-oxopentanoate => 5-Aminolevulinate. Reaction R02272 (B479_23370), as in step 3 of reaction sequence 1.
(3) 5-Aminolevulinate => Porphobilinogen. Reaction R00036 (B479_14910), as in step 4 of reaction sequence 1.
(4) Porphobilinogen => Hydroxymethylbilane. Reaction R00084 (hemC), as in step 5 of reaction sequence 1.
(5) Hydroxymethylbilane => Uroporphyrinogen III. Reaction R03165 (B479_01315), as in step 6 of reaction sequence 1.
(6) Uroporphyrinogen III => Precorrin 2. 2 S-Adenosyl-L-methionine + Uroporphyrinogen III <=> 2 S-Adenosyl-L-homocysteine + Precorrin 2 (R03194, EC 2.1.1.107). Catalysed by uroporphyrin-III C-methyltransferase / precorrin-2 dehydrogenase / sirohydrochlorin ferrochelatase: B479_16960; uroporphyrin-III C-methyltransferase: B479_08065; uroporphyrin-III C-methyltransferase: B479_01320.
(7) Precorrin 2 => Sirohydrochlorin. Precorrin 2 + NAD+ <=> Sirohydrochlorin + NADH + H+ (R03947, EC 1.3.1.76). Catalysed by uroporphyrin-III C-methyltransferase / precorrin-2 dehydrogenase / sirohydrochlorin ferrochelatase: B479_16960.
(8) Sirohydrochlorin => Siroheme. Siroheme + 2 H+ <=> Fe2+ + Sirohydrochlorin (R02864, EC 4.99.1.4). Catalysed by uroporphyrin-III C-methyltransferase / precorrin-2 dehydrogenase / sirohydrochlorin ferrochelatase: B479_16960.

[Reaction sequence 4 (genes listed for only part of it)]
(1) Uroporphyrinogen III => Precorrin 2. Reaction R03194 (B479_16960, B479_08065, B479_01320), as in step 6 of reaction sequence 3.
(2) Precorrin 2 => Sirohydrochlorin. Reaction R03947 (B479_16960), as in step 7 of reaction sequence 3.
(3) Sirohydrochlorin => Cobalt-sirohydrochlorin. Reaction R05807. No gene is listed for this step.
(4) Cobalt-sirohydrochlorin => Cobalt-factor III. Cobalt-sirohydrochlorin + S-Adenosyl-L-methionine <=> Cobalt-factor III + S-Adenosyl-L-homocysteine (R05808, EC 2.1.1.151). Catalysed by precorrin-2/cobalt-factor-2 C20-methyltransferase: B479_23590.
(5) Cobalt-factor III => Cobalt-precorrin 4. S-Adenosyl-L-methionine + Cobalt-factor III + Reduced acceptor <=> S-Adenosyl-L-homocysteine + Cobalt-precorrin 4 + Acceptor (R11580, EC 2.1.1.272). Catalysed by cobalt-precorrin 5A hydrolase / cobalt-factor III methyltransferase / precorrin-3B C17-methyltransferase: B479_23585.
(6) Cobalt-precorrin 4 => Cobalt-precorrin 5A. Cobalt-precorrin 4 + S-Adenosyl-L-methionine <=> Cobalt-precorrin 5A + S-Adenosyl-L-homocysteine (R05810, EC 2.1.1.271). Catalysed by precorrin-4/cobalt-precorrin-4 C11-methyltransferase: B479_14310.
(7) Cobalt-precorrin 5A => Cobalt-precorrin 5B. Cobalt-precorrin 5A + H2O <=> Cobalt-precorrin 5B + Acetaldehyde (R07772, EC 3.7.1.12). Catalysed by cobalt-precorrin 5A hydrolase: B479_14305; cobalt-precorrin 5A hydrolase / cobalt-factor III methyltransferase / precorrin-3B C17-methyltransferase: B479_23585.
(8) Cobalt-precorrin 5B => Cobalt-precorrin 6. Cobalt-precorrin 5B + S-Adenosyl-L-methionine <=> Cobalt-precorrin 6 + S-Adenosyl-L-homocysteine (R07773, EC 2.1.1.195). Catalysed by cobalt-precorrin-5B (C1)-methyltransferase: cbiD (B479_23610).
(9) Cobalt-precorrin 6 => Cobalt-dihydro-precorrin 6. Cobalt-precorrin 6 + NADH + H+ <=> Cobalt-dihydro-precorrin 6 + NAD+ (R05812, EC 1.3.1.106). Catalysed by precorrin-6A/cobalt-precorrin-6A reductase: B479_23615.
(10) Cobalt-dihydro-precorrin 6 => Cobalt-precorrin 7. Cobalt-dihydro-precorrin 6 + S-Adenosyl-L-methionine <=> Cobalt-precorrin 7 + S-Adenosyl-L-homocysteine + CO2 (R07774, EC 2.1.1.196). Catalysed by precorrin-6B C5,15-methyltransferase / cobalt-precorrin-6B C5,C15-methyltransferase: B479_23605.
(11) Cobalt-precorrin 7 => Cobalt-precorrin 8. Cobalt-precorrin 7 + S-Adenosyl-L-methionine <=> Cobalt-precorrin 8 + S-Adenosyl-L-homocysteine (R07775, EC 2.1.1.289). Catalysed by precorrin-6B C5,15-methyltransferase / cobalt-precorrin-6B C5,C15-methyltransferase: B479_23605.
(12) Cobalt-precorrin 8 <=> Cobyrinate (R05814, EC 5.4.99.60). Catalysed by precorrin-8X/cobalt-precorrin-8 methylmutase: cobH (B479_23595).
(13) Cobyrinate => Cob(II)yrinate a,c diamide. Cobyrinate + 2 L-Glutamine + 2 ATP + 2 H2O <=> Cob(II)yrinate a,c diamide + 2 L-Glutamate + 2 ADP + 2 Orthophosphate (R05815, EC 6.3.5.11). Catalysed by cobyrinic acid a,c-diamide synthase: B479_06400.

[Reaction sequence 5]
(1) Uroporphyrinogen III => Precorrin 2. Reaction R03194 (B479_16960, B479_08065, B479_01320), as in step 6 of reaction sequence 3.
(2) Precorrin 2 => Precorrin 3A. S-Adenosyl-L-methionine + Precorrin 2 <=> S-Adenosyl-L-homocysteine + Precorrin 3A + H+ (R03948, EC 2.1.1.130). Catalysed by precorrin-2/cobalt-factor-2 C20-methyltransferase: B479_23590.
(3) Precorrin 3A => Precorrin 3B. Precorrin 3A + Oxygen + NADH + H+ <=> Precorrin 3B + NAD+ + H2O (R05217, EC 1.14.13.83). Catalysed by precorrin-3B synthase: B479_23600.
(4) Precorrin 3B => Precorrin 4. S-Adenosyl-L-methionine + Precorrin 3B <=> S-Adenosyl-L-homocysteine + Precorrin 4 (R05180, EC 2.1.1.131). Catalysed by cobalt-precorrin 5A hydrolase / cobalt-factor III methyltransferase / precorrin-3B C17-methyltransferase: B479_23585.
(5) Precorrin 4 => Precorrin 5. S-Adenosyl-L-methionine + Precorrin 4 <=> S-Adenosyl-L-homocysteine + Precorrin 5 (R05181, EC 2.1.1.133). Catalysed by precorrin-4/cobalt-precorrin-4 C11-methyltransferase: B479_14310.
(6) Precorrin 5 => Precorrin 6X. Precorrin 6X + Acetate + S-Adenosyl-L-homocysteine <=> Precorrin 5 + S-Adenosyl-L-methionine + H2O (R05219, EC 2.1.1.152). Catalysed by precorrin-6A synthase: B479_16075.
(7) Precorrin 6X => Precorrin 6Y. Precorrin 6Y + NADP+ <=> Precorrin 6X + NADPH + H+ (R05150, EC 1.3.1.54). Catalysed by precorrin-6A/cobalt-precorrin-6A reductase: B479_23615.
(8) Precorrin 6Y => Precorrin 8X. 2 S-Adenosyl-L-methionine + Precorrin 6Y <=> 2 S-Adenosyl-L-homocysteine + Precorrin 8X + CO2 (R05149, EC 2.1.1.132). Catalysed by precorrin-6B C5,15-methyltransferase / cobalt-precorrin-6B C5,C15-methyltransferase: B479_23605.
(9) Precorrin 8X <=> Hydrogenobyrinate (R05177, EC 5.4.99.61). Catalysed by precorrin-8X/cobalt-precorrin-8 methylmutase: cobH.
(10) Hydrogenobyrinate => Hydrogenobyrinate a,c diamide. Hydrogenobyrinate + 2 L-Glutamine + 2 ATP + 2 H2O <=> Hydrogenobyrinate a,c diamide + 2 Orthophosphate + 2 L-Glutamate + 2 ADP (R05224, EC 6.3.5.9). Catalysed by cobyrinic acid a,c-diamide synthase: B479_06400.
(11) Hydrogenobyrinate a,c diamide => Cob(II)yrinate a,c diamide. Hydrogenobyrinate a,c diamide + Cobalt ion + ATP + H2O <=> Cob(II)yrinate a,c diamide + Orthophosphate + ADP + H+ (R05227, EC 6.6.1.2). Catalysed by cobaltochelatase CobN: cobN (B479_12455).

[Further reactions]
  Coproporphyrin III => Fe-coproporphyrin III. Fe-coproporphyrin III + 2 H+ <=> Coproporphyrin III + Fe2+ (R11329, EC 4.99.1.9). Catalysed by protoporphyrin/coproporphyrin ferrochelatase: hemH.
  Cob(I)yrinate a,c diamide => Adenosyl cobyrinate a,c diamide. Cob(I)yrinate a,c diamide + ATP <=> Adenosyl cobyrinate a,c diamide + Triphosphate (R05220, EC 2.5.1.17). Catalysed by cob(I)alamin adenosyltransferase: B479_21850; cob(I)alamin adenosyltransferase: B479_06395.
  Uroporphyrinogen I => Coproporphyrinogen I. Uroporphyrinogen I <=> Coproporphyrinogen I + 4 CO2 (R04972, EC 4.1.1.37). Catalysed by uroporphyrinogen decarboxylase: hemE.
  Protoporphyrin => Magnesium protoporphyrin. ATP + Protoporphyrin + Magnesium cation + H2O <=> ADP + Orthophosphate + Magnesium protoporphyrin + 2 H+ (R03877, EC 6.6.1.1). Catalysed by magnesium chelatase subunit I: B479_12460.
  Fe2+ => Fe3+. Oxygen + 4 Fe2+ + 4 H+ <=> 4 Fe3+ + 2 H2O (R00078, EC 1.16.3.1). Catalysed by bacterioferritin: B479_02895, B479_23735, B479_20920.
  Heme => Heme O. Heme + H2O + trans,trans-Farnesyl diphosphate <=> Heme O + Diphosphate (R07411, EC 2.5.1.141). Catalysed by heme o synthase: B479_00880, B479_04550.
  Heme O => Heme A. Heme O + H2O + 2 Acceptor <=> Heme A + 2 Reduced acceptor (R07412, EC 1.17.99.9). Catalysed by heme a synthase: B479_00875.
  Heme => Biliverdin-IX-delta + Fe2+. Heme + 3 Reduced acceptor + 3 Oxygen <=> Biliverdin-IX-delta + CO + Fe2+ + 3 Acceptor + 3 H2O (R11816, EC 1.14.99.58). Catalysed by heme oxygenase (biliverdin-IX-beta and delta-forming): B479_05305; heme oxygenase (biliverdin-IX-beta and delta-forming): B479_21805.
  Heme => Biliverdin-IX-beta + Fe2+. Heme + 3 Reduced acceptor + 3 Oxygen <=> Biliverdin-IX-beta + CO + Fe2+ + 3 Acceptor + 3 H2O (R11817, EC 1.14.99.58). Catalysed by heme oxygenase (biliverdin-IX-beta and delta-forming): B479_05305; heme oxygenase (biliverdin-IX-beta and delta-forming): B479_21805.
  Cob(I)alamin => Cobamide coenzyme. ATP + Cob(I)alamin <=> Triphosphate + Cobamide coenzyme (R01492, EC 2.5.1.17). Catalysed by cob(I)alamin adenosyltransferase: B479_21850; cob(I)alamin adenosyltransferase: B479_06395.
  Cobinamide => Adenosyl cobinamide. ATP + Cobinamide <=> Triphosphate + Adenosyl cobinamide (R07268, EC 2.5.1.17). Catalysed by cob(I)alamin adenosyltransferase: B479_21850; cob(I)alamin adenosyltransferase: B479_06395.

The pathway described above: Porphyrin metabolism - Pseudomonas putida HB3267
KEGG pathway ppuh00860
Class: Metabolism > Metabolism of cofactors and vitamins

[Modules complete in this genome]
  Heme biosynthesis, plants and bacteria, glutamate => heme (M00121)
  Cobalamin biosynthesis, cobyrinate a,c-diamide => cobalamin (M00122)
  Siroheme biosynthesis, glutamyl-tRNA => siroheme (M00846)
